Amino sugar and nucleotide sugar metabolism in Epilithonimonas hominis
Subsystem of 420404.10 (emmamglass/ProbioticsAndWomensHealth), a genome-scale metabolic model of Epilithonimonas hominis. It holds 15 reactions and 21 genes.
The model file names no subsystems; reactions are grouped by the subsystem or pathway that their identifiers have in BiGG, VMH, KEGG or MetaCyc, so a group may be only a fragment of its pathway.
Identifiers like dal:Dalk_0626 are KEGG genes, often of other species, which seem to stand in for this genome's matching genes.

- UDP-N-acetylglucosamine -> UDP-2-acetamido-2,6-dideoxy-beta-L-arabino-4-hexulose + H2O in the cytosol. Udp-N-Acetylglucosamine Hydro-Lyase (Inverting; Udp-2-Acetamido-2,6-Dideoxy-Beta-L-Arabino-Hexos-4-Ulose-Forming) (EC 4.2.1.115), encoded by dal:Dalk_0626 or gah:GAH_01467.
- Chitobiose + H2O <-> 2 N-Acetyl-beta-D-glucosamine in the cytosol. chitobiose N-acetylglucosaminohydrolase (EC 3.2.1.52), encoded by chrs:EAG08_08435 or ark:D6B99_12610 or fbe:FF125_09250 or ecog:FIV45_17100 or gdj:Gdia_1396.
- UDP-MurNAc + NADP <-> UDP-N-acetylglucosamine enolpyruvate + NADPH + H+ in the cytosol. UDP-N-acetylmuramate:NADP+ oxidoreductase (EC 1.1.1.158, 1.3.1.98), encoded by cil:EG358_17690.
- UDP-MurNAc + NAD <-> NADH + H+ + UDP-N-acetylglucosamine enolpyruvate in the cytosol. UDP-N-acetylmuramate:NADP+ oxidoreductase (EC 1.1.1.158, 1.3.1.98), encoded by cil:EG358_17690.
- UDP-L-Ara4O + L-Glutamate <-> UDP-L-Ara4N + 2-Oxoglutarate in the cytosol. rxn07474 (EC 2.6.1.87, 2.6.1.92), encoded by hpak:JT17_03390.
- GLUM + ATP <-> D-Glucosamine phosphate + ADP + H+ in the cytosol. Atp:D-Glucosamine 6-Phosphotransferase (EC 2.7.1.1, 2.7.1.8), encoded by ran:Riean_1469.
- H2O + 2 NAD + UDP-N-acetylglucosamine <-> UDP-N-acetyl-D-glucosaminouronate + 2 NADH + 3 H+ in the cytosol. UDP-N-acetyl-D-glucosamine:NAD+ 6-oxidoreductase (EC 1.1.1.136), encoded by hsc:HVS_10085.
- UDP-L-Ara4FN + H+ + Undecaprenylphosphate <-> Undecaprenyl phosphate alpha-L-Ara4FN + UDP in the cytosol. Udp-4-Deoxy-4-Formamido-L-Arabinose:Undecaprenyl-Phosphate 4-Deoxy-4-Formamido-L-Arabinosyltransferase (EC 2.4.2.-, 2.7.8.30), encoded by dav:DESACE_07045 or gpi:GPICK_12615 or dao:Desac_2864.
- N-Acetylmannosamine 6-phosphate + H2O + Phosphoenolpyruvate -> N-Acetylneuraminate 9-phosphate + Phosphate in the cytosol. Phosphoenolpyruvate:N-Acetyl-D-Mannosamine-6-Phosphate C-(1-Carboxyvinyl)Transferase (Phosphate-Hydrolysing, 2-Carboxy-2-Oxoethyl-Forming) (EC 2.5.1.56, 2.5.1.57), encoded by bgw:VE98_C0001G0439.
- N-Acetylmuramate + Protein N-pros-phosphohistidine <-> 2-acetamido-3-O-[(1R)-1-carboxylatoethyl]-2-deoxy-6-O-phosphonato-beta-D-glucopyranose + Protein histidine in the cytosol. Protein-N(pai)-phosphohistidine:sugar N(pai)-phosphotransferase (EC 2.7.1.69), encoded by rpy:Y013_08670.
- UDP-N-acetylglucosamine + Phosphoenolpyruvate -> UDP-N-acetylglucosamine enolpyruvate + Phosphate in the cytosol. Phosphoenolpyruvate:Udp-N-Acetyl-D-Glucosamine 1-Carboxyvinyl-Transferase (EC 2.5.1.7), encoded by cgn:OK18_03250 or kra:Krad_1361.
- UDP-N-acetylglucosamine <-> UDP-N-acetyl-D-galactosamine in the cytosol. UDP-N-acetyl-D-glucosamine 4-epimerase (EC 5.1.3.2, 5.1.3.7), encoded by cnr:EB819_08410.
- H2O + 2 NAD + UDP-N-acetyl-D-galactosamine <-> UDP-N-acetyl-D-galactosaminuronic acid + 2 NADH + 3 H+ in the cytosol. rxn04703 (EC 1.1.1.-), encoded by ccyn:CGC48_07380.
- CDP-4-dehydro-3,6-dideoxy-D-glucose + H2O + NAD <-> CDP-4-dehydro-6-deoxy-D-glucose + NADH + H+ in the cytosol. CDP-4-dehydro-3,6-dideoxy-D-glucose:NAD+ 3-oxydoreductase (EC 1.17.1.1), encoded by mmob:F6R98_02640.
- H2O + NADP + CDP-4-dehydro-3,6-dideoxy-D-glucose <-> NADPH + H+ + CDP-4-dehydro-6-deoxy-D-glucose in the cytosol. CDP-4-dehydro-3,6-dideoxy-D-glucose:NADP+ 3-oxydoreductase (EC 1.17.1.1), encoded by mmob:F6R98_02640.

Genes: dal:Dalk_0626, gah:GAH_01467, chrs:EAG08_08435, ark:D6B99_12610, fbe:FF125_09250, ecog:FIV45_17100, gdj:Gdia_1396, cil:EG358_17690, hpak:JT17_03390, ran:Riean_1469, hsc:HVS_10085, dav:DESACE_07045, gpi:GPICK_12615, dao:Desac_2864, bgw:VE98_C0001G0439, rpy:Y013_08670, cgn:OK18_03250, kra:Krad_1361, cnr:EB819_08410, ccyn:CGC48_07380, mmob:F6R98_02640